# Metabolic pathways - Desulfoluna limicola (part 4 of 7)
KEGG pathway dek01100
Organism: Desulfoluna limicola (Prokaryotes > Bacteria > Thermodesulfobacteriota > Desulfoluna)
Genes are placed on KEGG's reference pathway by orthology. The organism may not use every step.

## Heme biosynthesis, plants and bacteria, glutamate => heme (module M00121, partly present)
Step 3: (S)-4-Amino-5-oxopentanoate <=> 5-Aminolevulinate. 5-Aminolevulinate <=> (S)-4-Amino-5-oxopentanoate (R02272, EC 5.4.3.8). Catalysed by glutamate-1-semialdehyde 2,1-aminomutase: hemL (DSLASN_06870), DSLASN_22010, DSLASN_23790.
Step 4: 5-Aminolevulinate <=> Porphobilinogen. 2 5-Aminolevulinate <=> Porphobilinogen + 2 H2O (R00036, EC 4.2.1.24). Catalysed by porphobilinogen synthase: hemB (DSLASN_21460).
Step 5: Porphobilinogen <=> Hydroxymethylbilane. 4 Porphobilinogen + H2O <=> Hydroxymethylbilane + 4 Ammonia (R00084, EC 2.5.1.61). Catalysed by hydroxymethylbilane synthase: hemC_1 (DSLASN_26350), hemC_2 (DSLASN_31460).
Step 6: Hydroxymethylbilane <=> Uroporphyrinogen III. Hydroxymethylbilane <=> Uroporphyrinogen III + H2O (R03165, EC 4.2.1.75). Catalysed by uroporphyrinogen III methyltransferase / synthase: DSLASN_31470.
Step 7: Uroporphyrinogen III <=> Coproporphyrinogen III. Reaction R03197. No gene is listed for this step.
Step 8: Coproporphyrinogen III <=> Protoporphyrinogen IX. Reaction R03220 or R06895. No gene is listed for this step.
Step 9: Protoporphyrinogen IX <=> Protoporphyrin. Protoporphyrinogen IX + 3 Quinone <=> Protoporphyrin + 3 Hydroquinone (R09489, EC 1.3.5.3). Catalysed by menaquinone-dependent protoporphyrinogen oxidase: DSLASN_35500.
Step 10: Protoporphyrin <=> Heme. Reaction R00310. No gene is listed for this step.

## C5 isoprenoid biosynthesis, non-mevalonate pathway (module M00096, partly present)
Step 1: D-Glyceraldehyde 3-phosphate + Pyruvate <=> 1-Deoxy-D-xylulose 5-phosphate. Pyruvate + D-Glyceraldehyde 3-phosphate <=> 1-Deoxy-D-xylulose 5-phosphate + CO2 (R05636, EC 2.2.1.7). Catalysed by 1-deoxy-D-xylulose-5-phosphate synthase: dxs1 (DSLASN_14090).
Step 2: 1-Deoxy-D-xylulose 5-phosphate <=> 2-C-Methyl-D-erythritol 4-phosphate. 2-C-Methyl-D-erythritol 4-phosphate + NADP+ <=> 1-Deoxy-D-xylulose 5-phosphate + NADPH + H+ (R05688, EC 1.1.1.267). Catalysed by 1-deoxy-D-xylulose-5-phosphate reductoisomerase: dxr (DSLASN_48830).
Step 3: 2-C-Methyl-D-erythritol 4-phosphate <=> 4-(Cytidine 5'-diphospho)-2-C-methyl-D-erythritol. 2-C-Methyl-D-erythritol 4-phosphate + CTP <=> 4-(Cytidine 5'-diphospho)-2-C-methyl-D-erythritol + Diphosphate (R05633, EC 2.7.7.60). Catalysed by 2-C-methyl-D-erythritol 4-phosphate cytidylyltransferase: ispD (DSLASN_24870).
Step 4: 4-(Cytidine 5'-diphospho)-2-C-methyl-D-erythritol <=> 2-Phospho-4-(cytidine 5'-diphospho)-2-C-methyl-D-erythritol. 4-(Cytidine 5'-diphospho)-2-C-methyl-D-erythritol + ATP <=> 2-Phospho-4-(cytidine 5'-diphospho)-2-C-methyl-D-erythritol + ADP (R05634, EC 2.7.1.148). Catalysed by 4-diphosphocytidyl-2-C-methyl-D-erythritol kinase: ispE (DSLASN_44340).
Step 5: 2-Phospho-4-(cytidine 5'-diphospho)-2-C-methyl-D-erythritol <=> 2-C-Methyl-D-erythritol 2,4-cyclodiphosphate. 2-Phospho-4-(cytidine 5'-diphospho)-2-C-methyl-D-erythritol <=> 2-C-Methyl-D-erythritol 2,4-cyclodiphosphate + CMP (R05637, EC 4.6.1.12). Catalysed by 2-C-methyl-D-erythritol 2,4-cyclodiphosphate synthase: ispF (DSLASN_14510).
Step 6: 2-C-Methyl-D-erythritol 2,4-cyclodiphosphate <=> 1-Hydroxy-2-methyl-2-butenyl 4-diphosphate. 2-C-Methyl-D-erythritol 2,4-cyclodiphosphate + 2 Reduced ferredoxin <=> 1-Hydroxy-2-methyl-2-butenyl 4-diphosphate + H2O + 2 Oxidized ferredoxin (R08689, EC 1.17.7.1). Catalysed by (E)-4-hydroxy-3-methylbut-2-enyl-diphosphate synthase: ispG (DSLASN_36630). Alternatively: 1-Hydroxy-2-methyl-2-butenyl 4-diphosphate + H2O + Oxidized flavodoxin <=> 2-C-Methyl-D-erythritol 2,4-cyclodiphosphate + Reduced flavodoxin (R10859, EC 1.17.7.3). Catalysed by (E)-4-hydroxy-3-methylbut-2-enyl-diphosphate synthase: ispG.
Step 7: 1-Hydroxy-2-methyl-2-butenyl 4-diphosphate <=> Isopentenyl diphosphate. Reaction R05884. No gene is listed for this step.
Step 8: Isopentenyl diphosphate <=> Dimethylallyl diphosphate. Reaction R01123. No gene is listed for this step.

## Cobalamin biosynthesis, aerobic, uroporphyrinogen III => precorrin 2 => cobyrinate a,c-diamide (module M00925, partly present)
Step 1: Uroporphyrinogen III <=> Precorrin 2. Reaction R03194 (DSLASN_31470), as in step 1 of module M00924.
Step 2: Precorrin 2 <=> Precorrin 3A. S-Adenosyl-L-methionine + Precorrin 2 <=> S-Adenosyl-L-homocysteine + Precorrin 3A + H+ (R03948, EC 2.1.1.130). Catalysed by precorrin-2/cobalt-factor-2 C20-methyltransferase: cobI.
Step 3: Precorrin 3A <=> Precorrin 3B. Reaction R05217. No gene is listed for this step.
Step 4: Precorrin 3B <=> Precorrin 4. S-Adenosyl-L-methionine + Precorrin 3B <=> S-Adenosyl-L-homocysteine + Precorrin 4 (R05180, EC 2.1.1.131). Catalysed by precorrin-3B C17-methyltransferase / cobalt-factor III methyltransferase: DSLASN_02050.
Step 5: Precorrin 4 <=> Precorrin 5. S-Adenosyl-L-methionine + Precorrin 4 <=> S-Adenosyl-L-homocysteine + Precorrin 5 (R05181, EC 2.1.1.133). Catalysed by precorrin-4/cobalt-precorrin-4 C11-methyltransferase: cbiF.
Step 6: Precorrin 5 <=> Precorrin 6X. Reaction R05219. No gene is listed for this step.
Step 7: Precorrin 6X <=> Precorrin 6Y. Reaction R05150. No gene is listed for this step.
Step 8: Precorrin 6Y <=> Precorrin 8X. 2 S-Adenosyl-L-methionine + Precorrin 6Y <=> 2 S-Adenosyl-L-homocysteine + Precorrin 8X + CO2 (R05149, EC 2.1.1.132). Catalysed by precorrin-6B C5,15-methyltransferase / cobalt-precorrin-6B C5,C15-methyltransferase: cobL.
Step 9: Precorrin 8X <=> Hydrogenobyrinate (R05177, EC 5.4.99.61). Catalysed by precorrin-8X/cobalt-precorrin-8 methylmutase: cbiC.
Step 10: Hydrogenobyrinate <=> Hydrogenobyrinate a,c diamide. Hydrogenobyrinate + 2 L-Glutamine + 2 ATP + 2 H2O <=> Hydrogenobyrinate a,c diamide + 2 Orthophosphate + 2 L-Glutamate + 2 ADP (R05224, EC 6.3.5.9). Catalysed by cobyrinic acid a,c-diamide synthase: cbiA, cobB.
Step 11: Hydrogenobyrinate a,c diamide <=> Cob(II)yrinate a,c diamide. Reaction R05227. No gene is listed for this step.

## Shikimate pathway, phosphoenolpyruvate + erythrose-4P => chorismate (module M00022, partly present)
Step 1: Phosphoenolpyruvate + D-Erythrose 4-phosphate <=> 2-Dehydro-3-deoxy-D-arabino-heptonate 7-phosphate. Reaction R01826. No gene is listed for this step.
Step 2: 2-Dehydro-3-deoxy-D-arabino-heptonate 7-phosphate <=> 3-Dehydroquinate. 2-Dehydro-3-deoxy-D-arabino-heptonate 7-phosphate <=> 3-Dehydroquinate + Orthophosphate (R03083, EC 4.2.3.4). Catalysed by 3-dehydroquinate synthase: aroB (DSLASN_12520).
Step 3: 3-Dehydroquinate <=> 3-Dehydroshikimate. 3-Dehydroquinate <=> 3-Dehydroshikimate + H2O (R03084, EC 4.2.1.10). Catalysed by 3-dehydroquinate dehydratase II: aroQ (DSLASN_15550).
Step 4: 3-Dehydroshikimate <=> Shikimate. Shikimate + NADP+ <=> 3-Dehydroshikimate + NADPH + H+ (R02413, EC 1.1.1.25). Catalysed by shikimate dehydrogenase: DSLASN_18950.
Step 5: Shikimate <=> Shikimate 3-phosphate. ATP + Shikimate <=> ADP + Shikimate 3-phosphate (R02412, EC 2.7.1.71). Catalysed by shikimate kinase: aroL (DSLASN_18930), aroK-2 (DSLASN_39180).
Step 6: Shikimate 3-phosphate <=> 5-O-(1-Carboxyvinyl)-3-phosphoshikimate. Phosphoenolpyruvate + Shikimate 3-phosphate <=> Orthophosphate + 5-O-(1-Carboxyvinyl)-3-phosphoshikimate (R03460, EC 2.5.1.19). Catalysed by 3-phosphoshikimate 1-carboxyvinyltransferase: aroA2 (DSLASN_18940).
Step 7: 5-O-(1-Carboxyvinyl)-3-phosphoshikimate <=> Chorismate. 5-O-(1-Carboxyvinyl)-3-phosphoshikimate <=> Chorismate + Orthophosphate (R01714, EC 4.2.3.5). Catalysed by chorismate synthase: aroC_1 (DSLASN_09230), aroC_2 (DSLASN_18920).

## UDP-MurNAc biosynthesis, Fru-6P => UDP-MurNAc (module M00995, partly present)
Step 1: D-Fructose 6-phosphate <=> D-Glucosamine 6-phosphate. Reaction R00768. No gene is listed for this step.
Step 2: D-Glucosamine 6-phosphate <=> alpha-D-Glucosamine 1-phosphate. alpha-D-Glucosamine 1-phosphate <=> D-Glucosamine 6-phosphate (R02060, EC 5.4.2.10). Catalysed by phosphoglucosamine mutase: glmM (DSLASN_14030).
Step 3: alpha-D-Glucosamine 1-phosphate <=> N-Acetyl-alpha-D-glucosamine 1-phosphate. Acetyl-CoA + alpha-D-Glucosamine 1-phosphate <=> CoA + N-Acetyl-alpha-D-glucosamine 1-phosphate (R05332, EC 2.3.1.157). Catalysed by bifunctional UDP-N-acetylglucosamine pyrophosphorylase / glucosamine-1-phosphate N-acetyltransferase: DSLASN_14020.
Step 4: N-Acetyl-alpha-D-glucosamine 1-phosphate <=> UDP-N-acetyl-alpha-D-glucosamine. UTP + N-Acetyl-alpha-D-glucosamine 1-phosphate <=> Diphosphate + UDP-N-acetyl-alpha-D-glucosamine (R00416, EC 2.7.7.23). Catalysed by bifunctional UDP-N-acetylglucosamine pyrophosphorylase / glucosamine-1-phosphate N-acetyltransferase: DSLASN_14020; UDP-N-acetylglucosamine pyrophosphorylase: DSLASN_41870.
Step 5: UDP-N-acetyl-alpha-D-glucosamine <=> UDP-N-acetyl-3-(1-carboxyvinyl)-D-glucosamine. Phosphoenolpyruvate + UDP-N-acetyl-alpha-D-glucosamine <=> UDP-N-acetyl-3-(1-carboxyvinyl)-D-glucosamine + Orthophosphate (R00660, EC 2.5.1.7). Catalysed by UDP-N-acetylglucosamine 1-carboxyvinyltransferase: murA (DSLASN_41990).
Step 6: UDP-N-acetyl-3-(1-carboxyvinyl)-D-glucosamine <=> UDP-N-acetylmuramate. UDP-N-acetylmuramate + NAD+ <=> UDP-N-acetyl-3-(1-carboxyvinyl)-D-glucosamine + NADH + H+ (R03191, EC 1.3.1.98). Catalysed by UDP-N-acetylmuramate dehydrogenase: murB (DSLASN_00920). Alternatively: UDP-N-acetylmuramate + NADP+ <=> UDP-N-acetyl-3-(1-carboxyvinyl)-D-glucosamine + NADPH + H+ (R03192, EC 1.3.1.98). Catalysed by UDP-N-acetylmuramate dehydrogenase: murB.

## Formaldehyde assimilation, serine pathway (module M00346, partly present)
Step 1: Glycine <=> L-Serine. 5,10-Methylenetetrahydrofolate + Glycine + H2O <=> Tetrahydrofolate + L-Serine (R00945, EC 2.1.2.1). Catalysed by glycine hydroxymethyltransferase: glyA (DSLASN_36520).
Step 2: L-Serine <=> Hydroxypyruvate. Reaction R00588. No gene is listed for this step.
Step 3: Hydroxypyruvate <=> D-Glycerate. D-Glycerate + NAD+ <=> Hydroxypyruvate + NADH + H+ (R01388, EC 1.1.1.29). Catalysed by glycerate dehydrogenase: DSLASN_46690.
Step 4: D-Glycerate <=> 2-Phospho-D-glycerate. D-Glycerate + ATP <=> 2-Phospho-D-glycerate + ADP (R08572, EC 2.7.1.165). Catalysed by glycerate 2-kinase: DSLASN_46730.
Step 5: 2-Phospho-D-glycerate <=> Phosphoenolpyruvate. Reaction R00658 (eno_1, eno_2), as in step 2 of module M00003.
Step 6: Phosphoenolpyruvate <=> Oxaloacetate. Reaction R00345. No gene is listed for this step.
Step 7: Oxaloacetate <=> (S)-Malate. Reaction R00342 (mdh), as in step 10 of module M00009.
Step 8: (S)-Malate <=> L-Malyl-CoA. Reaction R01256. No gene is listed for this step.
Step 9: L-Malyl-CoA <=> Glyoxylate. Reaction R00473. No gene is listed for this step.
Step 10: Glyoxylate <=> Glycine. Reaction R00588. No gene is listed for this step.

## Pantothenate biosynthesis, valine/L-aspartate => pantothenate (module M00119, partly present)
Step 1: L-Valine <=> 3-Methyl-2-oxobutanoic acid. Reaction R01214 (ilvE, ilvK, DSLASN_16230), as in step 5 of module M00019.
Step 2: 3-Methyl-2-oxobutanoic acid <=> 2-Dehydropantoate. 5,10-Methylenetetrahydrofolate + 3-Methyl-2-oxobutanoic acid + H2O <=> Tetrahydrofolate + 2-Dehydropantoate (R01226, EC 2.1.2.11). Catalysed by 3-methyl-2-oxobutanoate hydroxymethyltransferase: panB (DSLASN_16690).
Step 3: 2-Dehydropantoate <=> (R)-Pantoate. (R)-Pantoate + NADP+ <=> 2-Dehydropantoate + NADPH + H+ (R02472, EC 1.1.1.169). Catalysed by 2-dehydropantoate 2-reductase: panE1 (DSLASN_37540).
Step 4: New starting compound: L-Aspartate <=> beta-Alanine. L-Aspartate <=> beta-Alanine + CO2 (R00489, EC 4.1.1.11). Catalysed by aspartate 1-decarboxylase: DSLASN_43800.
Step 5: (R)-Pantoate + beta-Alanine <=> Pantothenate. ATP + (R)-Pantoate + beta-Alanine <=> AMP + Diphosphate + Pantothenate (R02473, EC 6.3.2.1). Catalysed by pantoate--beta-alanine ligase: panC (DSLASN_20810).

## Pyridoxal phosphate biosynthesis, erythrose-4P => pyridoxal-P (module M00124, partly present)
Step 1: D-Erythrose 4-phosphate <=> 4-Phospho-D-erythronate. D-Erythrose 4-phosphate + NAD+ + H2O <=> 4-Phospho-D-erythronate + NADH + H+ (R01825, EC 1.2.1.72). Catalysed by D-erythrose 4-phosphate dehydrogenase: epd (DSLASN_05780).
Step 2: 4-Phospho-D-erythronate <=> 2-Oxo-3-hydroxy-4-phosphobutanoate. Reaction R04210. No gene is listed for this step.
Step 3: 2-Oxo-3-hydroxy-4-phosphobutanoate <=> O-Phospho-4-hydroxy-L-threonine. O-Phospho-4-hydroxy-L-threonine + 2-Oxoglutarate <=> 2-Oxo-3-hydroxy-4-phosphobutanoate + L-Glutamate (R05085, EC 2.6.1.52). Catalysed by phosphoserine aminotransferase: serC (DSLASN_32890).
Step 4: O-Phospho-4-hydroxy-L-threonine <=> 2-Amino-3-oxo-4-phosphonooxybutyrate. O-Phospho-4-hydroxy-L-threonine + NAD+ <=> 2-Amino-3-oxo-4-phosphonooxybutyrate + NADH + H+ (R05681, EC 1.1.1.262). Catalysed by 4-hydroxythreonine-4-phosphate dehydrogenase: pdxA (DSLASN_49830).
Step 5: 2-Amino-3-oxo-4-phosphonooxybutyrate <=> 3-Amino-2-oxopropyl phosphate. 2-Amino-3-oxo-4-phosphonooxybutyrate <=> 3-Amino-2-oxopropyl phosphate + CO2 (R07406, EC 1.1.1.262). Catalysed by 4-hydroxythreonine-4-phosphate dehydrogenase: pdxA.
Step 6: 3-Amino-2-oxopropyl phosphate <=> Pyridoxine phosphate. 3-Amino-2-oxopropyl phosphate + 1-Deoxy-D-xylulose 5-phosphate <=> Pyridoxine phosphate + Orthophosphate + 2 H2O (R05838, EC 2.6.99.2). Catalysed by pyridoxine 5-phosphate synthase: pdxJ (DSLASN_39660).
Step 7: Pyridoxine phosphate <=> Pyridoxal phosphate. Reaction R00278. No gene is listed for this step.

## Pyrimidine deoxyribonucleotide biosynthesis, UDP => dTTP (module M00938, partly present)
Step 1: UDP <=> dUDP. Reaction R02018 (DSLASN_33180), as in step 7 of module M00053.
Step 2: dUDP <=> dUTP. Reaction R02331 (ndk), as in step 8 of module M00053.
Step 3: dUTP <=> dUMP. dUTP + H2O <=> dUMP + Diphosphate (R02100, EC 3.6.1.23). Catalysed by dUTP diphosphatase: dut (DSLASN_35980).
Step 4: dUMP <=> dTMP. dUMP + 5,10-Methylenetetrahydrofolate <=> Dihydrofolate + dTMP (R02101, EC 2.1.1.45). Catalysed by thymidylate synthase: thyA (DSLASN_06240).
Step 5: dTMP <=> dTDP. Reaction R02094. No gene is listed for this step.
Step 6: dTDP <=> dTTP. ATP + dTDP <=> ADP + dTTP (R02093, EC 2.7.4.6). Catalysed by nucleoside-diphosphate kinase: ndk.

## Methylcitrate cycle (module M00982, partly present)
Step 1: Oxaloacetate + Propanoyl-CoA <=> 2-Methylcitrate. 2-Methylcitrate + CoA <=> Propanoyl-CoA + Oxaloacetate + H2O (R00931, EC 2.3.3.5). Catalysed by 2-methylcitrate synthase: citA.
Step 2: 2-Methylcitrate <=> 2-Methyl-trans-aconitate. Reaction R11263. No gene is listed for this step.
Step 3: 2-Methyl-trans-aconitate <=> (Z)-But-2-ene-1,2,3-tricarboxylate. Reaction R11264. No gene is listed for this step.
Step 4: (Z)-But-2-ene-1,2,3-tricarboxylate <=> (2S,3R)-3-Hydroxybutane-1,2,3-tricarboxylate. (2S,3R)-3-Hydroxybutane-1,2,3-tricarboxylate <=> (Z)-But-2-ene-1,2,3-tricarboxylate + H2O (R04425, EC 4.2.1.99). Catalysed by aconitate hydratase 2 / 2-methylisocitrate dehydratase: DSLASN_38700; aconitate hydratase A / 2-methylisocitrate dehydratase: acoA_2.
Step 5: (2S,3R)-3-Hydroxybutane-1,2,3-tricarboxylate <=> Succinate. Reaction R00409. No gene is listed for this step.
Step 6: Succinate <=> Fumarate. Reaction R02164 (sdhA, frdB, frdC), as in step 8 of module M00009.
Step 7: Fumarate <=> (S)-Malate. Reaction R01082 (DSLASN_41930), as in step 9 of module M00009.
Step 8: (S)-Malate <=> Oxaloacetate. Reaction R00342 (mdh), as in step 10 of module M00009.

## ADP-LDmanHep biosynthesis, sedoheptulose-7P => ADP-LDmanHep (module M00064, partly present)
Step 1: Sedoheptulose 7-phosphate <=> D-glycero-beta-D-manno-Heptose 7-phosphate (R05645, EC 5.3.1.28). Catalysed by D-sedoheptulose 7-phosphate isomerase: gmhA (DSLASN_31440).
Step 2: D-glycero-beta-D-manno-Heptose 7-phosphate <=> D-glycero-beta-D-manno-Heptose 1,7-bisphosphate. ATP + D-glycero-beta-D-manno-Heptose 7-phosphate <=> ADP + D-glycero-beta-D-manno-Heptose 1,7-bisphosphate (R05646, EC 2.7.1.167). Catalysed by D-beta-D-heptose 7-phosphate kinase / D-beta-D-heptose 1-phosphate adenosyltransferase: hldE (DSLASN_49490).
Step 3: D-glycero-beta-D-manno-Heptose 1,7-bisphosphate <=> D-glycero-beta-D-manno-Heptose 1-phosphate. D-glycero-beta-D-manno-Heptose 1,7-bisphosphate + H2O <=> D-glycero-beta-D-manno-Heptose 1-phosphate + Orthophosphate (R05647, EC 3.1.3.82). Catalysed by D-glycero-D-manno-heptose 1,7-bisphosphate phosphatase: DSLASN_33120.
Step 4: D-glycero-beta-D-manno-Heptose 1-phosphate <=> ADP-D-glycero-beta-D-manno-heptose. ATP + D-glycero-beta-D-manno-Heptose 1-phosphate <=> Diphosphate + ADP-D-glycero-beta-D-manno-heptose (R05644, EC 2.7.7.70). Catalysed by D-beta-D-heptose 7-phosphate kinase / D-beta-D-heptose 1-phosphate adenosyltransferase: hldE.
Step 5: ADP-D-glycero-beta-D-manno-heptose <=> ADP-L-glycero-beta-D-manno-heptose. Reaction R05176. No gene is listed for this step.

## Fatty acid biosynthesis, initiation (module M00082, partly present)
Step 1: Acetyl-CoA <=> Malonyl-CoA. ATP + Acetyl-CoA + HCO3- <=> ADP + Orthophosphate + Malonyl-CoA (R00742, EC 6.4.1.2). Catalysed by acetyl-CoA carboxylase, biotin carboxylase subunit: accC (DSLASN_36710).
Step 2: Malonyl-CoA <=> Malonyl-[acyl-carrier protein]. Malonyl-CoA + Acyl-carrier protein <=> CoA + Malonyl-[acyl-carrier protein] (R01626, EC 2.3.1.39). Catalysed by [acyl-carrier-protein] S-malonyltransferase: fabD (DSLASN_39050).
Step 3: From the substrate of step 1: Acetyl-CoA <=> Acetyl-[acyl-carrier protein]. Reaction R01624. No gene is listed for this step.
Step 4: Acetyl-[acyl-carrier protein] + Malonyl-[acyl-carrier protein] <=> Acetoacetyl-[acp]. Reaction R04355 (DSLASN_29460), as in step 1 of module M00083.
Alternative to steps 3-4: Acetyl-CoA + Malonyl-[acyl-carrier protein] <=> Acetoacetyl-[acp]. Acetyl-CoA + Malonyl-[acyl-carrier protein] <=> Acetoacetyl-[acp] + CoA + CO2 (R10707, EC 2.3.1.180). Catalysed by 3-oxoacyl-[acyl-carrier-protein] synthase III: fabH2 (DSLASN_14000).

## Molybdenum cofactor biosynthesis, GTP => molybdenum cofactor (module M00880, partly present)
Step 1: GTP <=> (8S)-3',8-Cyclo-7,8-dihydroguanosine 5'-triphosphate. GTP + S-Adenosyl-L-methionine + Reduced acceptor <=> (8S)-3',8-Cyclo-7,8-dihydroguanosine 5'-triphosphate + 5'-Deoxyadenosine + L-Methionine + Acceptor (R09394, EC 4.1.99.22). Catalysed by GTP 3',8-cyclase: moaA (DSLASN_31480).
Step 2: (8S)-3',8-Cyclo-7,8-dihydroguanosine 5'-triphosphate <=> Precursor Z. (8S)-3',8-Cyclo-7,8-dihydroguanosine 5'-triphosphate + H2O <=> Precursor Z + Diphosphate (R11372, EC 4.6.1.17). Catalysed by cyclic pyranopterin monophosphate synthase: moaC (DSLASN_37360).
Step 3: Precursor Z <=> Molybdopterin. Reaction R09395. No gene is listed for this step.
Step 4: Molybdopterin <=> Adenylated molybdopterin. ATP + Molybdopterin <=> Diphosphate + Adenylated molybdopterin (R09726, EC 2.7.7.75). Catalysed by molybdopterin adenylyltransferase: mobB (DSLASN_37400).
Step 5: Adenylated molybdopterin <=> Molybdoenzyme molybdenum cofactor. Adenylated molybdopterin + Molybdate <=> Molybdoenzyme molybdenum cofactor + AMP + H2O (R09735, EC 2.10.1.1). Catalysed by molybdopterin molybdotransferase: DSLASN_38570, moeA (DSLASN_38580).

## Adenine ribonucleotide degradation, AMP => Urate (module M00958, partly present)
Step 1: AMP <=> IMP. Reaction R00181. No gene is listed for this step.
Step 2: IMP <=> Inosine. IMP + H2O <=> Inosine + Orthophosphate (R01126, EC 3.1.3.5). Catalysed by 5'/3'-nucleotidase: DSLASN_43840.
Step 3: From the substrate of step 1: AMP <=> Adenosine. AMP + H2O <=> Adenosine + Orthophosphate (R00183, EC 3.1.3.5). Catalysed by 5'/3'-nucleotidase: DSLASN_43840.
Step 4: Adenosine <=> Inosine. Adenosine + H2O <=> Inosine + Ammonia (R01560, EC 3.5.4.4). Catalysed by purine-nucleoside/S-methyl-5'-thioadenosine phosphorylase / adenosine deaminase: DSLASN_49730.
Step 5: Inosine <=> Hypoxanthine. Inosine + Orthophosphate <=> Hypoxanthine + alpha-D-Ribose 1-phosphate (R01863, EC 2.4.2.1). Catalysed by purine-nucleoside phosphorylase: deoD (DSLASN_47040); purine-nucleoside/S-methyl-5'-thioadenosine phosphorylase / adenosine deaminase: DSLASN_49730; purine/pyrimidine-nucleoside phosphorylase: DSLASN_06260.
Step 6: Hypoxanthine <=> Xanthine. Reaction R01768 or R01769. No gene is listed for this step.
Step 7: Xanthine <=> Urate. Reaction R02103 or R02107. No gene is listed for this step.

## Tyrosine biosynthesis, chorismate => HPP => tyrosine (module M00025, partly present)
Step 1: Chorismate <=> Prephenate (R01715, EC 5.4.99.5). Catalysed by chorismate mutase / prephenate dehydratase: DSLASN_18960.
Step 2: Prephenate <=> 3-(4-Hydroxyphenyl)pyruvate. Prephenate + NAD+ <=> 3-(4-Hydroxyphenyl)pyruvate + CO2 + NADH + H+ (R01728, EC 1.3.1.12). Catalysed by prephenate dehydrogenase: DSLASN_18910.
Step 3: 3-(4-Hydroxyphenyl)pyruvate <=> L-Tyrosine. L-Tyrosine + 2-Oxoglutarate <=> 3-(4-Hydroxyphenyl)pyruvate + L-Glutamate (R00734, EC 2.6.1.1, 2.6.1.9). Catalysed by aspartate aminotransferase: aspB_1 (DSLASN_23040); histidinol-phosphate aminotransferase: hisC; aspartate aminotransferase: DSLASN_36350.

## C10-C20 isoprenoid biosynthesis, bacteria (module M00364, partly present)
Step 1: Dimethylallyl diphosphate + Isopentenyl diphosphate <=> Geranyl diphosphate. Dimethylallyl diphosphate + Isopentenyl diphosphate <=> Diphosphate + Geranyl diphosphate (R01658, EC 2.5.1.1). Catalysed by geranylgeranyl diphosphate synthase, type II: DSLASN_14080.
Step 2: Geranyl diphosphate + Isopentenyl diphosphate <=> trans,trans-Farnesyl diphosphate. Geranyl diphosphate + Isopentenyl diphosphate <=> Diphosphate + trans,trans-Farnesyl diphosphate (R02003, EC 2.5.1.10). Catalysed by geranylgeranyl diphosphate synthase, type II: DSLASN_14080.
Step 3: trans,trans-Farnesyl diphosphate + Isopentenyl diphosphate <=> Geranylgeranyl diphosphate. trans,trans-Farnesyl diphosphate + Isopentenyl diphosphate <=> Diphosphate + Geranylgeranyl diphosphate (R02061, EC 2.5.1.29). Catalysed by geranylgeranyl diphosphate synthase, type II: DSLASN_14080.

## Isoleucine biosynthesis, pyruvate => 2-oxobutanoate (module M00535, partly present)
Step 1: Pyruvate <=> (R)-2-Methylmalate. Reaction R07399. No gene is listed for this step.
Step 2: (R)-2-Methylmalate <=> 2-Methylmaleate. (R)-2-Methylmalate <=> 2-Methylmaleate + H2O (R03896, EC 4.2.1.35). Catalysed by 3-isopropylmalate/(R)-2-methylmalate dehydratase large subunit: leuC; 3-isopropylmalate/(R)-2-methylmalate dehydratase small subunit: leuD.
Step 3: 2-Methylmaleate <=> D-erythro-3-Methylmalate. 2-Methylmaleate + H2O <=> D-erythro-3-Methylmalate (R03898, EC 4.2.1.35). Catalysed by 3-isopropylmalate/(R)-2-methylmalate dehydratase large subunit: leuC; 3-isopropylmalate/(R)-2-methylmalate dehydratase small subunit: leuD.
Step 4: D-erythro-3-Methylmalate <=> 2-Oxobutanoate. 2-Oxobutanoate + CO2 + NADH + H+ <=> D-erythro-3-Methylmalate + NAD+ (R00994, EC 1.1.1.85). Catalysed by 3-isopropylmalate dehydrogenase: leuB.

## Glycogen biosynthesis, glucose-1P => glycogen/starch (module M00854, partly present)
Step 1: D-Glucose 1-phosphate <=> UDP-glucose. UTP + D-Glucose 1-phosphate <=> Diphosphate + UDP-glucose (R00289, EC 2.7.7.9). Catalysed by UTP--glucose-1-phosphate uridylyltransferase: DSLASN_37920.
Step 2: UDP-glucose <=> Amylose. Reaction R00292. No gene is listed for this step.
Step 3: From the substrate of step 1: D-Glucose 1-phosphate <=> ADP-glucose. Reaction R00948. No gene is listed for this step.
Step 4: ADP-glucose <=> Amylose. ADP-glucose + Amylose <=> ADP + Amylose (R02421, EC 2.4.1.21). Catalysed by starch synthase: glgA (DSLASN_08170).
Step 5: Amylose <=> Starch (R02110, EC 2.4.1.18). Catalysed by 1,4-alpha-glucan branching enzyme: DSLASN_08190.

## Guanine ribonucleotide degradation, GMP => Urate (module M00959, partly present)
Step 1: GMP <=> Guanosine. GMP + H2O <=> Guanosine + Orthophosphate (R01227, EC 3.1.3.5). Catalysed by 5'/3'-nucleotidase: DSLASN_43840.
Step 2: Guanosine <=> Guanine. Guanosine + Orthophosphate <=> Guanine + alpha-D-Ribose 1-phosphate (R02147, EC 2.4.2.1). Catalysed by purine-nucleoside phosphorylase: deoD; purine-nucleoside/S-methyl-5'-thioadenosine phosphorylase / adenosine deaminase: DSLASN_49730; purine/pyrimidine-nucleoside phosphorylase: DSLASN_06260.
Step 3: Guanine <=> Xanthine. Guanine + H2O <=> Xanthine + Ammonia (R01676, EC 3.5.4.3). Catalysed by guanine deaminase: DSLASN_15090.
Step 4: Xanthine <=> Urate. Reaction R02103 or R02107. No gene is listed for this step.

## Thiamine salvage pathway, HMP/HET => TMP (module M00899, partly present)
Step 1: 5-(2-Hydroxyethyl)-4-methylthiazole <=> 4-Methyl-5-(2-phosphooxyethyl)thiazole. Reaction R04448. No gene is listed for this step.
Step 2: New starting compound: 4-Amino-5-hydroxymethyl-2-methylpyrimidine <=> 4-Amino-2-methyl-5-(phosphooxymethyl)pyrimidine. ATP + 4-Amino-5-hydroxymethyl-2-methylpyrimidine <=> ADP + 4-Amino-2-methyl-5-(phosphooxymethyl)pyrimidine (R03471, EC 2.7.1.49). Catalysed by hydroxymethylpyrimidine/phosphomethylpyrimidine kinase: DSLASN_04050.
Step 3: 4-Amino-2-methyl-5-(phosphooxymethyl)pyrimidine <=> 4-Amino-5-hydroxymethyl-2-methylpyrimidine diphosphate. Reaction R04509 (DSLASN_04050), as in step 7 of module M00127.
Step 4: 4-Amino-5-hydroxymethyl-2-methylpyrimidine diphosphate + 4-Methyl-5-(2-phosphooxyethyl)thiazole <=> Thiamin monophosphate. 4-Amino-5-hydroxymethyl-2-methylpyrimidine diphosphate + 4-Methyl-5-(2-phosphooxyethyl)thiazole <=> Diphosphate + Thiamin monophosphate (R03223, EC 2.5.1.3). Catalysed by thiamine-phosphate pyrophosphorylase: thiE-1.

## Serine biosynthesis, glycerate-3P => serine (module M00020, partly present)
Step 1: 3-Phospho-D-glycerate <=> 3-Phosphonooxypyruvate. Reaction R01513. No gene is listed for this step.
Step 2: 3-Phosphonooxypyruvate <=> O-Phospho-L-serine. O-Phospho-L-serine + 2-Oxoglutarate <=> 3-Phosphonooxypyruvate + L-Glutamate (R04173, EC 2.6.1.52). Catalysed by phosphoserine aminotransferase: serC.
Step 3: O-Phospho-L-serine <=> L-Serine. O-Phospho-L-serine + H2O <=> L-Serine + Orthophosphate (R00582, EC 3.1.3.3). Catalysed by phosphoserine phosphatase: serB (DSLASN_34440); phosphoserine / homoserine phosphotransferase: thrH.

## Methionine degradation (module M00035, partly present)
Step 1: L-Methionine <=> S-Adenosyl-L-methionine. Orthophosphate + Diphosphate + S-Adenosyl-L-methionine <=> ATP + L-Methionine + H2O (R00177, EC 2.5.1.6). Catalysed by S-adenosylmethionine synthetase: metK (DSLASN_39100).
Step 2: S-Adenosyl-L-methionine <=> S-Adenosyl-L-homocysteine. Reaction R04858. No gene is listed for this step.
Step 3: S-Adenosyl-L-homocysteine <=> L-Homocysteine. S-Adenosyl-L-homocysteine + H2O <=> Adenosine + L-Homocysteine (R00192, EC 3.13.2.1). Catalysed by adenosylhomocysteinase: ahcY (DSLASN_35150).
Step 4: L-Serine + L-Homocysteine <=> L-Cystathionine. Reaction R01290. No gene is listed for this step.

## Acylglycerol degradation (module M00098, partly present)
Step 1: Triacylglycerol <=> 1,2-Diacyl-sn-glycerol. Triacylglycerol + H2O <=> 1,2-Diacyl-sn-glycerol + Fatty acid (R02250, EC 3.1.1.3). Catalysed by triacylglycerol lipase: DSLASN_26400.
Step 2: 1,2-Diacyl-sn-glycerol <=> 1-Acylglycerol. 1,2-Diacyl-sn-glycerol + H2O <=> 1-Acylglycerol + Fatty acid (R02687, EC 3.1.1.3). Catalysed by triacylglycerol lipase: DSLASN_26400.
Step 3: 1-Acylglycerol <=> Glycerol. Reaction R01351. No gene is listed for this step.

## Propanoyl-CoA metabolism, propanoyl-CoA => succinyl-CoA (module M00741, partly present)
Step 1: Propanoyl-CoA <=> (S)-Methylmalonyl-CoA. Reaction R01859. No gene is listed for this step.
Step 2: (S)-Methylmalonyl-CoA <=> (R)-Methylmalonyl-CoA. (R)-Methylmalonyl-CoA <=> (S)-Methylmalonyl-CoA (R02765, EC 5.1.99.1). Catalysed by methylmalonyl-CoA/ethylmalonyl-CoA epimerase: DSLASN_19490.
Step 3: (R)-Methylmalonyl-CoA <=> Succinyl-CoA (R00833, EC 5.4.99.2). Catalysed by methylmalonyl-CoA mutase: DSLASN_19480.

## Glycogen degradation, glycogen => glucose-6P (module M00855, partly present)
Step 1: Starch <=> D-Glucose 1-phosphate. Starch + Orthophosphate <=> Amylose + D-Glucose 1-phosphate (R02111, EC 2.4.1.1). Catalysed by glycogen phosphorylase: glgP (DSLASN_08150).
Step 2: D-Glucose 1-phosphate <=> D-Glucose 6-phosphate (R08639, EC 5.4.2.2). Catalysed by phosphomannomutase / phosphoglucomutase: DSLASN_38600.

## GDP-DDmanHep biosynthesis, sedoheptulose-7P => GDP-DDmanHep (module M01028, partly present)
Step 1: Sedoheptulose 7-phosphate <=> D-glycero-alpha-D-manno-Heptose 7-phosphate (R09769, EC 5.3.1.28). Catalysed by D-sedoheptulose 7-phosphate isomerase: gmhA.
Step 2: D-glycero-alpha-D-manno-Heptose 7-phosphate <=> D-glycero-alpha-D-manno-Heptose 1,7-bisphosphate. Reaction R09770. No gene is listed for this step.
Step 3: D-glycero-alpha-D-manno-Heptose 1,7-bisphosphate <=> D-glycero-alpha-D-manno-Heptose 1-phosphate. D-glycero-alpha-D-manno-Heptose 1,7-bisphosphate + H2O <=> D-glycero-alpha-D-manno-Heptose 1-phosphate + Orthophosphate (R09771, EC 3.1.3.83). Catalysed by D-glycero-D-manno-heptose 1,7-bisphosphate phosphatase: DSLASN_33120.
Step 4: D-glycero-alpha-D-manno-Heptose 1-phosphate <=> GDP-D-glycero-alpha-D-manno-heptose. Reaction R09772. No gene is listed for this step.

## UDP-GalNAcA biosynthesis, UDP-GlcNAc => UDP-GalNAcA (module M01036, partly present)
Step 1: UDP-N-acetyl-alpha-D-glucosamine <=> UDP-N-acetyl-2-amino-2-deoxy-D-glucuronate. UDP-N-acetyl-alpha-D-glucosamine + 2 NAD+ + H2O <=> UDP-N-acetyl-2-amino-2-deoxy-D-glucuronate + 2 NADH + 2 H+ (R00421, EC 1.1.1.136). Catalysed by UDP-N-acetyl-D-glucosamine/UDP-N-acetyl-D-galactosamine dehydrogenase: DSLASN_12180, DSLASN_49620.
Step 2: UDP-N-acetyl-2-amino-2-deoxy-D-glucuronate <=> UDP-N-acetyl-D-galactosaminuronic acid. Reaction R08706. No gene is listed for this step.
Step 3: From the substrate of step 1: UDP-N-acetyl-alpha-D-glucosamine <=> UDP-N-acetyl-D-galactosamine. Reaction R00418. No gene is listed for this step.
Step 4: UDP-N-acetyl-D-galactosamine <=> UDP-N-acetyl-D-galactosaminuronic acid. UDP-N-acetyl-D-galactosamine + 2 NAD+ + H2O <=> UDP-N-acetyl-D-galactosaminuronic acid + 2 NADH + 2 H+ (R06894, EC 1.1.1.-). Catalysed by UDP-N-acetyl-D-glucosamine/UDP-N-acetyl-D-galactosamine dehydrogenase: DSLASN_12180, DSLASN_49620.

## Further reactions
3-Hydroxypropionyl-CoA <=> Propenoyl-CoA. 3-Hydroxypropionyl-CoA <=> Propenoyl-CoA + H2O (R03045, EC 4.2.1.17). Catalysed by 3-hydroxyacyl-CoA dehydrogenase / enoyl-CoA hydratase / 3-hydroxybutyryl-CoA epimerase: fadJ_1, fadJ_2.
Propenoyl-CoA <=> Propanoyl-CoA. Propanoyl-CoA + NADP+ <=> Propenoyl-CoA + NADPH + H+ (R00919, EC 1.3.1.-). Catalysed by acrylyl-CoA reductase (NADPH): DSLASN_08670.
4-Hydroxybutyryl-CoA <=> Crotonoyl-CoA. 4-Hydroxybutyryl-CoA <=> Crotonoyl-CoA + H2O (R10782, EC 4.2.1.120). Catalysed by 4-hydroxybutyryl-CoA dehydratase / vinylacetyl-CoA-Delta-isomerase: abfD (DSLASN_12450).
2-Hydroxymuconate <=> gamma-Oxalocrotonate (R03966, EC 5.3.2.6). Catalysed by 4-oxalocrotonate tautomerase: DSLASN_08800.
Acetaldehyde <=> Acetyl-CoA. Acetaldehyde + CoA + NAD+ <=> Acetyl-CoA + NADH + H+ (R00228, EC 1.2.1.10). Catalysed by acetaldehyde dehydrogenase (acetylating): DSLASN_11350, DSLASN_11630, DSLASN_12110.
2-Hydroxy-5-methyl-cis,cis-muconate <=> 2-Oxo-5-methyl-cis-muconate (R05389, EC 5.3.2.6). Catalysed by 4-oxalocrotonate tautomerase: DSLASN_08800.
3-Oxo-OPC8-CoA <=> OPC6-CoA. OPC6-CoA + Acetyl-CoA <=> CoA + 3-Oxo-OPC8-CoA (R07891, EC 2.3.1.16). Catalysed by acetyl-CoA acyltransferase: hadHB_1, hadHB_2, DSLASN_18610, DSLASN_34500.
3-Oxo-OPC6-CoA <=> OPC4-CoA. OPC4-CoA + Acetyl-CoA <=> CoA + 3-Oxo-OPC6-CoA (R07895, EC 2.3.1.16). Catalysed by acetyl-CoA acyltransferase: hadHB_1, hadHB_2, DSLASN_18610, DSLASN_34500.
3-Oxo-OPC4-CoA <=> (+)-7-Isojasmonic acid CoA. (+)-7-Isojasmonic acid CoA + Acetyl-CoA <=> CoA + 3-Oxo-OPC4-CoA (R07899, EC 2.3.1.16). Catalysed by acetyl-CoA acyltransferase: hadHB_1, hadHB_2, DSLASN_18610, DSLASN_34500.
2-Oxoglutarate + Acetyl-CoA <=> (R)-2-Hydroxybutane-1,2,4-tricarboxylate. Acetyl-CoA + H2O + 2-Oxoglutarate <=> (R)-2-Hydroxybutane-1,2,4-tricarboxylate + CoA (R00271, EC 2.3.3.14). Catalysed by homocitrate synthase NifV: nifV (DSLASN_16140).
(R)-3-Hydroxybutanoyl-CoA <=> Crotonoyl-CoA. (R)-3-Hydroxybutanoyl-CoA <=> Crotonoyl-CoA + H2O (R03027, EC 4.2.1.55). Catalysed by 3-hydroxybutyryl-CoA dehydratase: phaJ (DSLASN_04820), DSLASN_41670.
(2S)-Ethylmalonyl-CoA <=> (2R)-Ethylmalonyl-CoA (R09979, EC 5.1.99.1). Catalysed by methylmalonyl-CoA/ethylmalonyl-CoA epimerase: DSLASN_19490.
2-Oxoglutarate <=> L-Glutamate. L-Glutamate + NADP+ + H2O <=> 2-Oxoglutarate + Ammonia + NADPH + H+ (R00248, EC 1.4.1.13, 1.4.1.3, 1.4.1.4). Catalysed by glutamate dehydrogenase (NAD(P)+): DSLASN_19170; glutamate dehydrogenase (NADP+): gdhA_1 (DSLASN_19090), gdhA_2 (DSLASN_20930); glutamate synthase (NADPH) large chain: DSLASN_37630; glutamate synthase (NADPH) small chain: DSLASN_32350.
D-Erythrose 4-phosphate + Glycerone phosphate <=> Sedoheptulose 1,7-bisphosphate. Sedoheptulose 1,7-bisphosphate <=> Glycerone phosphate + D-Erythrose 4-phosphate (R01829, EC 4.1.2.13). Catalysed by fructose-bisphosphate aldolase, class II: DSLASN_39530.
